Microbial metabolism in diverse environments - Ralstonia pseudosolanacearum FQY_4 (part 1 of 3)
KEGG pathway rse01120
Organism: Ralstonia pseudosolanacearum FQY_4 (Prokaryotes > Bacteria > Betaproteobacteria > Ralstonia)
The steps and any description are KEGG's general ones. This genome's genes are matched to them by orthology.
Class: Pathway map

[Methylcitrate cycle (module M00982, complete in this genome)]
1. Oxaloacetate + Propanoyl-CoA <=> 2-Methylcitrate. 2-Methylcitrate + CoA <=> Propanoyl-CoA + Oxaloacetate + H2O (R00931, EC 2.3.3.5). Catalysed by 2-methylcitrate synthase: F504_3572.
2. 2-Methylcitrate <=> 2-Methyl-trans-aconitate. 2-Methylcitrate <=> 2-Methyl-trans-aconitate + H2O (R11263, EC 4.2.1.117). Catalysed by 2-methylcitrate dehydratase (2-methyl-trans-aconitate forming): F504_3571.
3. 2-Methyl-trans-aconitate <=> (Z)-But-2-ene-1,2,3-tricarboxylate (R11264, EC 5.3.3.-). Catalysed by 2-methylaconitate isomerase: F504_3570.
  Alternative to steps 2-3: 2-Methylcitrate <=> (Z)-But-2-ene-1,2,3-tricarboxylate. 2-Methylcitrate <=> (Z)-But-2-ene-1,2,3-tricarboxylate + H2O (R04424, EC 4.2.1.79). Catalysed by 2-methylcitrate dehydratase: F504_1952.
4. (Z)-But-2-ene-1,2,3-tricarboxylate <=> (2S,3R)-3-Hydroxybutane-1,2,3-tricarboxylate. (2S,3R)-3-Hydroxybutane-1,2,3-tricarboxylate <=> (Z)-But-2-ene-1,2,3-tricarboxylate + H2O (R04425, EC 4.2.1.99). Catalysed by aconitate hydratase 2 / 2-methylisocitrate dehydratase: F504_3776.
5. (2S,3R)-3-Hydroxybutane-1,2,3-tricarboxylate <=> Succinate. (2S,3R)-3-Hydroxybutane-1,2,3-tricarboxylate <=> Pyruvate + Succinate (R00409, EC 4.1.3.30). Catalysed by isocitrate/methylisocitrate lyase: F504_1401; methylisocitrate lyase: F504_1950, F504_3573.
6. Succinate <=> Fumarate. Quinone + Succinate <=> Hydroquinone + Fumarate (R02164, EC 1.3.5.1). Catalysed by succinate dehydrogenase flavoprotein subunit: F504_1943; succinate dehydrogenase iron-sulfur subunit: F504_1942; succinate dehydrogenase cytochrome b subunit: F504_1945; succinate dehydrogenase membrane anchor subunit: F504_1944.
7. Fumarate <=> (S)-Malate. (S)-Malate <=> Fumarate + H2O (R01082, EC 4.2.1.2). Catalysed by fumarate hydratase, class I: F504_1901; fumarate hydratase, class II: F504_4776.
8. (S)-Malate <=> Oxaloacetate. (S)-Malate + NAD+ <=> Oxaloacetate + NADH + H+ (R00342, EC 1.1.1.37). Catalysed by malate dehydrogenase: F504_1948. Alternatively: (S)-Malate + Quinone <=> Oxaloacetate + Hydroquinone (R00361, EC 1.1.5.4). Catalysed by malate dehydrogenase (quinone): F504_4406.

[Pentose phosphate pathway, non-oxidative phase, fructose-6P => ribose-5P (module M00007, complete in this genome)]
1. D-Fructose 6-phosphate + D-Glyceraldehyde 3-phosphate <=> D-Erythrose 4-phosphate + D-Xylulose 5-phosphate (R01067, EC 2.2.1.1). Catalysed by transketolase: F504_2676.
2. D-Erythrose 4-phosphate + D-Fructose 6-phosphate <=> Sedoheptulose 7-phosphate + D-Glyceraldehyde 3-phosphate. Sedoheptulose 7-phosphate + D-Glyceraldehyde 3-phosphate <=> D-Erythrose 4-phosphate + D-Fructose 6-phosphate (R08575, EC 2.2.1.2). Catalysed by transaldolase: F504_1257.
3. Sedoheptulose 7-phosphate + D-Glyceraldehyde 3-phosphate <=> D-Ribose 5-phosphate + D-Xylulose 5-phosphate (R01641, EC 2.2.1.1). Catalysed by transketolase: F504_2676.
4. D-Xylulose 5-phosphate <=> D-Ribulose 5-phosphate. D-Ribulose 5-phosphate <=> D-Xylulose 5-phosphate (R01529, EC 5.1.3.1). Catalysed by ribulose-phosphate 3-epimerase: F504_2807.
5. D-Ribulose 5-phosphate <=> D-Ribose 5-phosphate. D-Ribose 5-phosphate <=> D-Ribulose 5-phosphate (R01056, EC 5.3.1.6). Catalysed by ribose 5-phosphate isomerase A: F504_1258.

[Entner-Doudoroff pathway, glucose-6P => glyceraldehyde-3P + pyruvate (module M00008, complete in this genome)]
1. beta-D-Glucose 6-phosphate <=> D-Glucono-1,5-lactone 6-phosphate. beta-D-Glucose 6-phosphate + NADP+ <=> D-Glucono-1,5-lactone 6-phosphate + NADPH + H+ (R02736, EC 1.1.1.363, 1.1.1.49). Catalysed by glucose-6-phosphate 1-dehydrogenase: F504_5028.
2. D-Glucono-1,5-lactone 6-phosphate <=> 6-Phospho-D-gluconate. D-Glucono-1,5-lactone 6-phosphate + H2O <=> 6-Phospho-D-gluconate (R02035, EC 3.1.1.31). Catalysed by 6-phosphogluconolactonase: F504_5027; 6-phosphogluconolactonase: F504_3625, F504_56.
3. 6-Phospho-D-gluconate <=> 2-Dehydro-3-deoxy-6-phospho-D-gluconate. 6-Phospho-D-gluconate <=> 2-Dehydro-3-deoxy-6-phospho-D-gluconate + H2O (R02036, EC 4.2.1.12). Catalysed by phosphogluconate dehydratase: F504_5030.
4. 2-Dehydro-3-deoxy-6-phospho-D-gluconate <=> D-Glyceraldehyde 3-phosphate + Pyruvate (R05605, EC 4.1.2.14). Catalysed by 2-dehydro-3-deoxyphosphogluconate aldolase / (4S)-4-hydroxy-2-oxoglutarate aldolase: F504_4686.

[Dissimilatory nitrate reduction, nitrate => ammonia (module M00530, complete in this genome)]
1. Nitrate <=> Nitrite. Nitrite + Acceptor + H2O <=> Nitrate + Reduced acceptor (R00798, EC 1.7.99.-). Catalysed by nitrate reductase / nitrite oxidoreductase, alpha subunit: F504_4229; nitrate reductase / nitrite oxidoreductase, beta subunit: F504_4228; assimilatory nitrate reductase catalytic subunit: F504_4715; nitrate reductase gamma subunit: F504_4226. Alternatively: Nitrate + Hydroquinone <=> Nitrite + Quinone + H2O (R09497, EC 1.7.5.1). Catalysed by nitrate reductase / nitrite oxidoreductase, alpha subunit: F504_4229; nitrate reductase / nitrite oxidoreductase, beta subunit: F504_4228; nitrate reductase gamma subunit: F504_4226.
2. Nitrite <=> Ammonia. Ammonia + 3 NAD+ + 2 H2O <=> Nitrite + 3 NADH + 3 H+ (R00787, EC 1.7.1.15, 1.7.1.4). Catalysed by nitrite reductase (NADH) large subunit: F504_4718; nitrite reductase (NADH) small subunit: F504_4717; nitrite reductase [NAD(P)H] large subunit: F504_4716.

[Salicylate degradation, salicylate => gentisate (module M00638, complete in this genome)]
1. Salicylate <=> 2,5-Dihydroxybenzoate. Salicylate + NADH + Oxygen + H+ <=> 2,5-Dihydroxybenzoate + NAD+ + H2O (R07709, EC 1.14.13.172). Catalysed by naphthalene 1,2-dioxygenase ferredoxin component: F504_1059; naphthalene 1,2-dioxygenase ferredoxin reductase component: F504_1062; salicylate 5-hydroxylase large subunit: ohbB (F504_1061); salicylate 5-hydroxylase small subunit: ohbA (F504_1060). Alternatively: Salicylate + NADPH + Oxygen + H+ <=> 2,5-Dihydroxybenzoate + NADP+ + H2O (R07710, EC 1.14.13.172). Catalysed by naphthalene 1,2-dioxygenase ferredoxin component: F504_1059; naphthalene 1,2-dioxygenase ferredoxin reductase component: F504_1062; salicylate 5-hydroxylase large subunit: ohbB; salicylate 5-hydroxylase small subunit: ohbA.

[Reductive pentose phosphate cycle (Calvin cycle) (module M00165, partly present)]
1. CO2 + D-Ribulose 1,5-bisphosphate <=> 3-Phospho-D-glycerate. Reaction R00024. No gene is listed for this step.
2. 3-Phospho-D-glycerate <=> 3-Phospho-D-glyceroyl phosphate. ATP + 3-Phospho-D-glycerate <=> ADP + 3-Phospho-D-glyceroyl phosphate (R01512, EC 2.7.2.3). Catalysed by phosphoglycerate kinase: F504_584.
3. 3-Phospho-D-glyceroyl phosphate <=> D-Glyceraldehyde 3-phosphate. D-Glyceraldehyde 3-phosphate + Orthophosphate + NAD+ <=> 3-Phospho-D-glyceroyl phosphate + NADH + H+ (R01061, EC 1.2.1.12). Catalysed by glyceraldehyde 3-phosphate dehydrogenase (phosphorylating): F504_2675.
4. D-Glyceraldehyde 3-phosphate <=> Glycerone phosphate (R01015, EC 5.3.1.1). Catalysed by triosephosphate isomerase (TIM): F504_2018.
5. D-Glyceraldehyde 3-phosphate + Glycerone phosphate <=> D-Fructose 1,6-bisphosphate. D-Fructose 1,6-bisphosphate <=> Glycerone phosphate + D-Glyceraldehyde 3-phosphate (R01068, EC 4.1.2.13). Catalysed by fructose-bisphosphate aldolase, class II: F504_586.
6. D-Fructose 1,6-bisphosphate <=> D-Fructose 6-phosphate. D-Fructose 1,6-bisphosphate + H2O <=> D-Fructose 6-phosphate + Orthophosphate (R00762, EC 3.1.3.11). Catalysed by fructose-1,6-bisphosphatase I: F504_2080.
7. D-Fructose 6-phosphate + D-Glyceraldehyde 3-phosphate <=> D-Erythrose 4-phosphate + D-Xylulose 5-phosphate. Reaction R01067 (F504_2676), as in step 1 of module M00007.
8. D-Erythrose 4-phosphate + Glycerone phosphate <=> Sedoheptulose 1,7-bisphosphate. Sedoheptulose 1,7-bisphosphate <=> Glycerone phosphate + D-Erythrose 4-phosphate (R01829, EC 4.1.2.13). Catalysed by fructose-bisphosphate aldolase, class II: F504_586.
9. From the product of step 7: D-Erythrose 4-phosphate + D-Fructose 6-phosphate <=> Sedoheptulose 7-phosphate + D-Glyceraldehyde 3-phosphate. Reaction R08575 (F504_1257), as in step 2 of module M00007.
10. From the product of step 8: Sedoheptulose 1,7-bisphosphate <=> Sedoheptulose 7-phosphate. Reaction R01845. No gene is listed for this step.
11. Sedoheptulose 7-phosphate + D-Glyceraldehyde 3-phosphate <=> D-Ribose 5-phosphate + D-Xylulose 5-phosphate. Reaction R01641 (F504_2676), as in step 3 of module M00007.
12. D-Ribose 5-phosphate <=> D-Ribulose 5-phosphate. Reaction R01056 (F504_1258), as in step 5 of module M00007.
13. From the product of step 11: D-Xylulose 5-phosphate <=> D-Ribulose 5-phosphate. Reaction R01529 (F504_2807), as in step 4 of module M00007.
14. D-Ribulose 5-phosphate <=> D-Ribulose 1,5-bisphosphate. Reaction R01523. No gene is listed for this step.

[Pentose phosphate pathway (Pentose phosphate cycle) (module M00004, partly present)]
1. beta-D-Glucose 6-phosphate <=> D-Glucono-1,5-lactone 6-phosphate. Reaction R02736 (F504_5028), as in step 1 of module M00008. Alternatively: beta-D-Glucose 6-phosphate + NAD+ <=> D-Glucono-1,5-lactone 6-phosphate + NADH + H+ (R10907, EC 1.1.1.363). Catalysed by glucose-6-phosphate 1-dehydrogenase: F504_5028.
2. D-Glucono-1,5-lactone 6-phosphate <=> 6-Phospho-D-gluconate. Reaction R02035 (F504_5027, F504_3625, F504_56), as in step 2 of module M00008.
3. 6-Phospho-D-gluconate <=> D-Ribulose 5-phosphate. Reaction R01528 or R10221. No gene is listed for this step.
4. D-Ribulose 5-phosphate <=> D-Xylulose 5-phosphate. Reaction R01529 (F504_2807), as in step 4 of module M00007.
5. From the product of step 3: D-Ribulose 5-phosphate <=> D-Ribose 5-phosphate. Reaction R01056 (F504_1258), as in step 5 of module M00007.
6. D-Ribose 5-phosphate + D-Xylulose 5-phosphate <=> Sedoheptulose 7-phosphate + D-Glyceraldehyde 3-phosphate. Reaction R01641 (F504_2676), as in step 3 of module M00007.
7. Sedoheptulose 7-phosphate + D-Glyceraldehyde 3-phosphate <=> D-Erythrose 4-phosphate + D-Fructose 6-phosphate. Reaction R08575 (F504_1257), as in step 2 of module M00007.
8. D-Erythrose 4-phosphate + D-Xylulose 5-phosphate <=> D-Fructose 6-phosphate + D-Glyceraldehyde 3-phosphate. Reaction R01067 (F504_2676), as in step 1 of module M00007.
9. D-Fructose 6-phosphate <=> alpha-D-Glucose 6-phosphate. alpha-D-Glucose 6-phosphate <=> D-Fructose 6-phosphate (R13199, EC 5.3.1.9). Catalysed by glucose-6-phosphate isomerase: F504_1668.
10. alpha-D-Glucose 6-phosphate <=> beta-D-Glucose 6-phosphate (R02739, EC 5.3.1.9). Catalysed by glucose-6-phosphate isomerase: F504_1668.

[Reductive citrate cycle (Arnon-Buchanan cycle) (module M00173, partly present)]
1. Acetyl-CoA <=> Pyruvate. Reaction R01196 or R10866. No gene is listed for this step.
2. Pyruvate <=> Phosphoenolpyruvate. ATP + Pyruvate + H2O <=> AMP + Phosphoenolpyruvate + Orthophosphate (R00199, EC 2.7.9.2). Catalysed by pyruvate, water dikinase: F504_1468.
3. Phosphoenolpyruvate <=> Oxaloacetate. Orthophosphate + Oxaloacetate <=> H2O + Phosphoenolpyruvate + CO2 (R00345, EC 4.1.1.31). Catalysed by phosphoenolpyruvate carboxylase: F504_2311.
4. Oxaloacetate <=> (S)-Malate. Reaction R00342 (F504_1948), as in step 8 of module M00982.
5. (S)-Malate <=> Fumarate. Reaction R01082 (F504_1901, F504_4776), as in step 7 of module M00982.
6. Fumarate <=> Succinate. Reaction R02164 (F504_1943, F504_1942, F504_1945, F504_1944), as in step 6 of module M00982.
7. Succinate <=> Succinyl-CoA. ATP + Succinate + CoA <=> ADP + Orthophosphate + Succinyl-CoA (R00405, EC 6.2.1.5). Catalysed by succinyl-CoA synthetase alpha subunit: F504_568; succinyl-CoA synthetase beta subunit: F504_567.
8. Succinyl-CoA <=> 2-Oxoglutarate. Reaction R01197. No gene is listed for this step.
9. 2-Oxoglutarate <=> Isocitrate. Isocitrate + NADP+ <=> 2-Oxoglutarate + CO2 + NADPH + H+ (R00267, EC 1.1.1.42). Catalysed by isocitrate dehydrogenase: F504_2431.
10. Isocitrate <=> cis-Aconitate. Isocitrate <=> cis-Aconitate + H2O (R01900, EC 4.2.1.3). Catalysed by aconitate hydratase: F504_1953, F504_3774; aconitate hydratase 2 / 2-methylisocitrate dehydratase: F504_3776.
11. cis-Aconitate <=> Citrate. Citrate <=> cis-Aconitate + H2O (R01325, EC 4.2.1.3). Catalysed by aconitate hydratase: F504_1953, F504_3774; aconitate hydratase 2 / 2-methylisocitrate dehydratase: F504_3776.
12. Citrate <=> (3S)-Citryl-CoA. Reaction R01322. No gene is listed for this step.
13. (3S)-Citryl-CoA <=> Oxaloacetate + Acetyl-CoA. Reaction R00354. No gene is listed for this step.

[Catechol meta-cleavage, catechol => acetyl-CoA / 4-methylcatechol => propanoyl-CoA (module M00569, partly present)]
1. Catechol <=> 2-Hydroxymuconate semialdehyde. Reaction R00816. No gene is listed for this step.
2. 2-Hydroxymuconate semialdehyde <=> 2-Hydroxymuconate. 2-Hydroxymuconate semialdehyde + NAD+ + H2O <=> 2-Hydroxymuconate + NADH + H+ (R02762, EC 1.2.1.85). Catalysed by aminomuconate-semialdehyde/2-hydroxymuconate-6-semialdehyde dehydrogenase: F504_4327.
3. 2-Hydroxymuconate <=> gamma-Oxalocrotonate (R03966, EC 5.3.2.6). Catalysed by 4-oxalocrotonate tautomerase: F504_4324, F504_4646, F504_5119, F504_829.
4. gamma-Oxalocrotonate <=> 2-Hydroxy-2,4-pentadienoate. gamma-Oxalocrotonate <=> 2-Hydroxy-2,4-pentadienoate + CO2 (R02602, EC 4.1.1.77). Catalysed by 2-oxo-3-hexenedioate decarboxylase: F504_4325.
5. 2-Hydroxy-2,4-pentadienoate <=> 4-Hydroxy-2-oxopentanoate. 2-Hydroxy-2,4-pentadienoate + H2O <=> 4-Hydroxy-2-oxopentanoate (R02601, EC 4.2.1.80). Catalysed by 2-keto-4-pentenoate hydratase: F504_4317, F504_4326.
6. 4-Hydroxy-2-oxopentanoate <=> Pyruvate + Acetaldehyde. Acetaldehyde + Pyruvate <=> 4-Hydroxy-2-oxopentanoate (R00750, EC 4.1.3.39). Catalysed by 4-hydroxy 2-oxovalerate aldolase: F504_4322.
7. Acetaldehyde <=> Acetyl-CoA. Acetaldehyde + CoA + NAD+ <=> Acetyl-CoA + NADH + H+ (R00228, EC 1.2.1.10). Catalysed by acetaldehyde dehydrogenase: F504_4323.
8. New starting compound: 4-Methylcatechol <=> 2-Hydroxy-5-methyl-cis,cis-muconic semialdehyde. Reaction R05295. No gene is listed for this step.
9. 2-Hydroxy-5-methyl-cis,cis-muconic semialdehyde <=> 2-Hydroxy-5-methyl-cis,cis-muconate. 2-Hydroxy-5-methyl-cis,cis-muconic semialdehyde + NAD+ + H2O <=> 2-Hydroxy-5-methyl-cis,cis-muconate + NADH + H+ (R05353, EC 1.2.1.85). Catalysed by aminomuconate-semialdehyde/2-hydroxymuconate-6-semialdehyde dehydrogenase: F504_4327.
10. 2-Hydroxy-5-methyl-cis,cis-muconate <=> 2-Oxo-5-methyl-cis-muconate (R05389, EC 5.3.2.6). Catalysed by 4-oxalocrotonate tautomerase: F504_4324, F504_4646, F504_5119, F504_829.
11. 2-Oxo-5-methyl-cis-muconate <=> 2-Hydroxy-cis-hex-2,4-dienoate. 2-Oxo-5-methyl-cis-muconate <=> 2-Hydroxy-cis-hex-2,4-dienoate + CO2 (R05374, EC 4.1.1.77). Catalysed by 2-oxo-3-hexenedioate decarboxylase: F504_4325.
12. 2-Hydroxy-cis-hex-2,4-dienoate <=> 4-Hydroxy-2-oxohexanoic acid. Reaction R05864. No gene is listed for this step.
13. 4-Hydroxy-2-oxohexanoic acid <=> Pyruvate + Propanal. Reaction R05298. No gene is listed for this step.
14. Propanal <=> Propanoyl-CoA. Reaction R09097. No gene is listed for this step.

[Phenylacetate degradation, phenylaxetate => acetyl-CoA/succinyl-CoA (module M00878, partly present)]
1. Phenylacetic acid <=> Phenylacetyl-CoA. ATP + Phenylacetic acid + CoA <=> AMP + Diphosphate + Phenylacetyl-CoA (R02539, EC 6.2.1.30). Catalysed by phenylacetate-CoA ligase: F504_2803.
2. Phenylacetyl-CoA <=> 2-(1,2-Epoxy-1,2-dihydrophenyl)acetyl-CoA. Phenylacetyl-CoA + Oxygen + NADPH + H+ <=> 2-(1,2-Epoxy-1,2-dihydrophenyl)acetyl-CoA + H2O + NADP+ (R09838, EC 1.14.13.149). Catalysed by ring-1,2-phenylacetyl-CoA epoxidase subunit PaaA: F504_4621; ring-1,2-phenylacetyl-CoA epoxidase subunit PaaB: F504_4620; ring-1,2-phenylacetyl-CoA epoxidase subunit PaaC: F504_4619; ring-1,2-phenylacetyl-CoA epoxidase subunit PaaD: F504_4618; ring-1,2-phenylacetyl-CoA epoxidase subunit PaaE: F504_4617.
3. 2-(1,2-Epoxy-1,2-dihydrophenyl)acetyl-CoA <=> 2-Oxepin-2(3H)-ylideneacetyl-CoA (R09837, EC 5.3.3.18). Catalysed by 2-(1,2-epoxy-1,2-dihydrophenyl)acetyl-CoA isomerase: paaA (F504_2801).
4. 2-Oxepin-2(3H)-ylideneacetyl-CoA <=> 3-Oxo-5,6-dehydrosuberyl-CoA semialdehyde. Reaction R09836. No gene is listed for this step.
5. 3-Oxo-5,6-dehydrosuberyl-CoA semialdehyde <=> 3-Oxo-5,6-dehydrosuberyl-CoA. Reaction R09820. No gene is listed for this step.
6. 3-Oxo-5,6-dehydrosuberyl-CoA <=> 5-Carboxy-2-pentenoyl-CoA. 3-Oxo-5,6-dehydrosuberyl-CoA + CoA <=> 5-Carboxy-2-pentenoyl-CoA + Acetyl-CoA (R09839, EC 2.3.1.223). Catalysed by 2-(1,2-epoxy-1,2-dihydrophenyl)acetyl-CoA isomerase: paaA.
7. 5-Carboxy-2-pentenoyl-CoA <=> (3S)-3-Hydroxyadipyl-CoA. 5-Carboxy-2-pentenoyl-CoA + H2O <=> (3S)-3-Hydroxyadipyl-CoA (R06942, EC 4.2.1.17). Catalysed by enoyl-CoA hydratase: F504_2800.
8. (3S)-3-Hydroxyadipyl-CoA <=> 3-Oxoadipyl-CoA. (3S)-3-Hydroxyadipyl-CoA + NAD+ <=> 3-Oxoadipyl-CoA + NADH + H+ (R06941, EC 1.1.1.157). Catalysed by 3-hydroxybutyryl-CoA dehydrogenase: F504_1964, F504_261.
9. 3-Oxoadipyl-CoA <=> Succinyl-CoA. Succinyl-CoA + Acetyl-CoA <=> CoA + 3-Oxoadipyl-CoA (R00829, EC 2.3.1.16, 2.3.1.174). Catalysed by acetyl-CoA acyltransferase: F504_503; 3-oxoadipyl-CoA thiolase: F504_2212.

[Formaldehyde assimilation, serine pathway (module M00346, partly present)]
1. Glycine <=> L-Serine. 5,10-Methylenetetrahydrofolate + Glycine + H2O <=> Tetrahydrofolate + L-Serine (R00945, EC 2.1.2.1). Catalysed by glycine hydroxymethyltransferase: F504_747.
2. L-Serine <=> Hydroxypyruvate. Reaction R00588. No gene is listed for this step.
3. Hydroxypyruvate <=> D-Glycerate. D-Glycerate + NAD+ <=> Hydroxypyruvate + NADH + H+ (R01388, EC 1.1.1.81). Catalysed by glyoxylate/hydroxypyruvate/2-ketogluconate reductase: F504_1001, F504_4257; glyoxylate/hydroxypyruvate reductase: F504_278.
4. D-Glycerate <=> 2-Phospho-D-glycerate. D-Glycerate + ATP <=> 2-Phospho-D-glycerate + ADP (R08572, EC 2.7.1.165). Catalysed by glycerate 2-kinase: F504_4916, F504_515.
5. 2-Phospho-D-glycerate <=> Phosphoenolpyruvate. 2-Phospho-D-glycerate <=> Phosphoenolpyruvate + H2O (R00658, EC 4.2.1.11). Catalysed by enolase 1/2/3: F504_1154.
6. Phosphoenolpyruvate <=> Oxaloacetate. Reaction R00345 (F504_2311), as in step 3 of module M00173.
7. Oxaloacetate <=> (S)-Malate. Reaction R00342 (F504_1948), as in step 8 of module M00982.
8. (S)-Malate <=> L-Malyl-CoA. Reaction R01256. No gene is listed for this step.
9. L-Malyl-CoA <=> Glyoxylate. Reaction R00473. No gene is listed for this step.
10. Glyoxylate <=> Glycine. Reaction R00588. No gene is listed for this step.

[Denitrification, nitrate => nitrogen (module M00529, partly present)]
1. Nitrate <=> Nitrite. Reaction R00798 (F504_4229, F504_4228, F504_4715, F504_4226), as in step 1 of module M00530.
2. Nitrite <=> Nitric oxide. Nitric oxide + H2O + Ferricytochrome c <=> Nitrite + Ferrocytochrome c + H+ (R00783, EC 1.7.2.1). Catalysed by nitrite reductase (NO-forming): F504_4973. Alternatively: Nitric oxide + H2O + Oxidized azurin <=> Nitrite + Reduced azurin + H+ (R00785, EC 1.7.2.1). Catalysed by nitrite reductase (NO-forming): F504_4973.
3. Nitric oxide <=> Nitrous oxide. 2 Nitric oxide + 2 Ferrocytochrome c + 2 H+ <=> Nitrous oxide + 2 Ferricytochrome c + H2O (R00294, EC 1.7.2.5). Catalysed by nitric oxide reductase subunit B: F504_4975.
4. Nitrous oxide <=> Nitrogen. Nitrogen + 2 Ferricytochrome c + H2O <=> Nitrous oxide + 2 Ferrocytochrome c + 2 H+ (R02804, EC 1.7.2.4). Catalysed by nitrous-oxide reductase: F504_4824.

[Assimilatory sulfate reduction, sulfate => H2S (module M00176, partly present)]
1. Sulfate <=> Adenylyl sulfate. ATP + Sulfate <=> Diphosphate + Adenylyl sulfate (R00529, EC 2.7.7.4). Catalysed by sulfate adenylyltransferase subunit 1: F504_2379; sulfate adenylyltransferase subunit 2: F504_2380.
2. Adenylyl sulfate <=> 3'-Phosphoadenylyl sulfate. ATP + Adenylyl sulfate <=> ADP + 3'-Phosphoadenylyl sulfate (R00509, EC 2.7.1.25). Catalysed by adenylylsulfate kinase: F504_3193, F504_3611.
3. 3'-Phosphoadenylyl sulfate <=> Sulfite. Thioredoxin + 3'-Phosphoadenylyl sulfate <=> Thioredoxin disulfide + Sulfite + Adenosine 3',5'-bisphosphate (R02021, EC 1.8.4.8). Catalysed by phosphoadenosine phosphosulfate reductase: F504_2381.
4. Sulfite <=> Hydrogen sulfide. Hydrogen sulfide + 3 NADP+ + 3 H2O <=> Sulfite + 3 NADPH + 3 H+ (R00858, EC 1.8.1.2). Catalysed by sulfite reductase (NADPH) hemoprotein beta-component: F504_1530, F504_2383.

[Ectoine biosynthesis, aspartate => ectoine (module M00033, partly present)]
1. L-Aspartate <=> 4-Phospho-L-aspartate. ATP + L-Aspartate <=> ADP + 4-Phospho-L-aspartate (R00480, EC 2.7.2.4). Catalysed by aspartate kinase: F504_1198.
2. 4-Phospho-L-aspartate <=> L-Aspartate 4-semialdehyde. L-Aspartate 4-semialdehyde + Orthophosphate + NADP+ <=> 4-Phospho-L-aspartate + NADPH + H+ (R02291, EC 1.2.1.11). Catalysed by aspartate-semialdehyde dehydrogenase: F504_1935.
3. L-Aspartate 4-semialdehyde <=> L-2,4-Diaminobutanoate. L-Glutamate + L-Aspartate 4-semialdehyde <=> 2-Oxoglutarate + L-2,4-Diaminobutanoate (R06977, EC 2.6.1.76). Catalysed by diaminobutyrate-2-oxoglutarate transaminase: F504_4889.
4. L-2,4-Diaminobutanoate <=> N(gamma)-Acetyldiaminobutyrate. Reaction R06978. No gene is listed for this step.
5. N(gamma)-Acetyldiaminobutyrate <=> Ectoine. Reaction R06979. No gene is listed for this step.

[Dimethylsulfoniopropionate (DMSP) degradation, demethylation pathway, DMSP => methanethiol (module M00990, partly present)]
1. S,S-Dimethyl-beta-propiothetin <=> 3-(Methylthio)propanoate. Reaction R10333. No gene is listed for this step.
2. 3-(Methylthio)propanoate <=> 3-(Methylthio)propanoyl-CoA. ATP + 3-(Methylthio)propanoate + CoA <=> AMP + Diphosphate + 3-(Methylthio)propanoyl-CoA (R10820, EC 6.2.1.44). Catalysed by 3-(methylthio)propionyl---CoA ligase: small molecule metabolism (F504_1640).
3. 3-(Methylthio)propanoyl-CoA <=> 3-(Methylthio)acryloyl-CoA. 3-(Methylthio)propanoyl-CoA + Acceptor <=> 3-(Methylthio)acryloyl-CoA + Reduced acceptor (R11130, EC 1.3.99.41). Catalysed by 3-(methylsulfanyl)propanoyl-CoA dehydrogenase: F504_501, F504_904.
4. 3-(Methylthio)acryloyl-CoA <=> Methanethiol + Acetaldehyde. Reaction R10936. No gene is listed for this step.

[Further reactions]
  Acetyl-CoA <=> Malonyl-CoA. ATP + Acetyl-CoA + HCO3- <=> ADP + Orthophosphate + Malonyl-CoA (R00742, EC 6.4.1.2). Catalysed by acetyl-CoA carboxylase, biotin carboxylase subunit: F504_2714, F504_4262; acetyl-CoA carboxylase carboxyl transferase subunit alpha: F504_1196; acetyl-CoA carboxylase carboxyl transferase subunit beta: F504_1927; acetyl-CoA carboxylase biotin carboxyl carrier protein: F504_2713, F504_4261, F504_4265.
  3-Hydroxypropionyl-CoA <=> Propenoyl-CoA. 3-Hydroxypropionyl-CoA <=> Propenoyl-CoA + H2O (R03045, EC 4.2.1.17). Catalysed by enoyl-CoA hydratase: F504_2800.
  Propenoyl-CoA <=> Propanoyl-CoA. Propanoyl-CoA + NADP+ <=> Propenoyl-CoA + NADPH + H+ (R00919, EC 1.3.1.-). Catalysed by acrylyl-CoA reductase (NADPH): F504_2820.
  Crotonoyl-CoA <=> (S)-3-Hydroxybutanoyl-CoA. (S)-3-Hydroxybutanoyl-CoA <=> Crotonoyl-CoA + H2O (R03026, EC 4.2.1.17). Catalysed by enoyl-CoA hydratase: F504_2800.
  (S)-3-Hydroxybutanoyl-CoA <=> Acetoacetyl-CoA. (S)-3-Hydroxybutanoyl-CoA + NAD+ <=> Acetoacetyl-CoA + NADH + H+ (R01975, EC 1.1.1.35). Catalysed by 3-hydroxyacyl-CoA dehydrogenase: F504_1630, F504_502.
  Acetoacetyl-CoA <=> Acetyl-CoA. 2 Acetyl-CoA <=> CoA + Acetoacetyl-CoA (R00238, EC 2.3.1.16, 2.3.1.9). Catalysed by acetyl-CoA C-acetyltransferase: F504_1628, F504_1699, F504_1704, F504_294; acetyl-CoA acyltransferase: F504_503.
  Acetoacetyl-CoA <=> (R)-3-Hydroxybutanoyl-CoA. (R)-3-Hydroxybutanoyl-CoA + NADP+ <=> Acetoacetyl-CoA + NADPH + H+ (R01977, EC 1.1.1.36). Catalysed by acetoacetyl-CoA reductase: F504_1703.
  Oxaloacetate + Acetyl-CoA <=> Citrate. Citrate + CoA <=> Acetyl-CoA + H2O + Oxaloacetate (R00351, EC 2.3.3.1, 2.3.3.5). Catalysed by citrate synthase: F504_1940; 2-methylcitrate synthase: F504_3572.
  Isocitrate <=> Oxalosuccinate. Isocitrate + NADP+ <=> Oxalosuccinate + NADPH + H+ (R01899, EC 1.1.1.42). Catalysed by isocitrate dehydrogenase: F504_2431.
  Oxalosuccinate <=> 2-Oxoglutarate. Oxalosuccinate <=> 2-Oxoglutarate + CO2 (R00268, EC 1.1.1.42). Catalysed by isocitrate dehydrogenase: F504_2431.
  2-Oxoglutarate <=> L-Glutamate. L-Glutamate + NADP+ + H2O <=> 2-Oxoglutarate + Ammonia + NADPH + H+ (R00248, EC 1.4.1.13, 1.4.1.3). Catalysed by glutamate dehydrogenase (NAD(P)+): F504_508; glutamate synthase (NADPH) large chain: F504_2932; glutamate synthase (NADPH) small chain: F504_2931.
